One subsystem of AGORA2 Streptococcus mutans TCI 173, a genome-scale metabolic model of Streptococcus mutans TCI 173, version 2.01: 14 reactions and 15 genes.

1. dCMP deaminase irreversible
   dCMP + H2O + H+ -> dUMP + Ammonium  (cytosol)
   Genes: K97_RS0108130

2. 5-Nucleotidase (dUMP), EC 3.1.3.5, 3.1.3.89
   dUMP + H2O -> Deoxyuridine + phosphate  (cytosol)
   Genes: K97_RS0105370 or WP_019805925.1

3. dCTP aminohydrolase (dUMP-forming)
   dCTP + 2 H2O -> dUMP + Ammonium + Diphosphate  (cytosol)
   Genes: WP_002264513.1 or K97_RS0104980

4. DUTP Diphosphatase, EC 3.6.1.-, 3.6.1.23, 3.6.1.9
   dUTP + H2O -> dUMP + H+ + Diphosphate  (cytosol)
   Genes: (I6L88_RS07410 [WP_002265011.1] or K97_RS0101365) or (WP_002262750.1 or K97_RS0101005)

5. 5-Nucleotidase (UMP), EC 3.1.3.5
   H2O + UMP -> phosphate + Uridine  (cytosol)
   Genes: K97_RS0105370 or WP_019805925.1

6. Pyrimidine-Nucleoside Phosphorylase (Uracil), EC 2.4.2.2, 2.4.2.3
   phosphate + Uridine <-> alpha-D-Ribose 1-phosphate + uracil  (cytosol)
   Genes: (WP_019317377.1 or K97_RS0104990) or K97_RS0109380

7. pyrimidine nucleoside phosphorylase cytosine, EC 2.4.2.2
   cytosine + alpha-D-Ribose 1-phosphate <-> Cytidine + phosphate  (cytosol)
   Genes: K97_RS0104990 or WP_019317377.1

8. Cytidine Deaminase, EC 3.5.4.5
   Cytidine + H2O + H+ -> Ammonium + Uridine  (cytosol)
   Genes: (K97_RS0104980 or WP_002264513.1) or K97_RS0102530

9. 5-Nucleotidase (dCMP), EC 3.1.3.5, 3.1.3.89
   dCMP + H2O -> Deoxycytidine + phosphate  (cytosol)
   Genes: K97_RS0105370 or WP_019805925.1

10. Deoxycytidine Deaminase, EC 3.5.4.5
   Deoxycytidine + H2O + H+ -> Deoxyuridine + Ammonium  (cytosol)
   Genes: (WP_002264513.1 or K97_RS0104980) or K97_RS0102530

11. 5-Nucleotidase (CMP), EC 3.1.3.5, 3.1.3.91
   CMP + H2O -> Cytidine + phosphate  (cytosol)
   Genes: WP_019805925.1 or K97_RS0105370

12. 5-Nucleotidase (dTMP), EC 3.1.3.35, 3.1.3.5, 3.1.3.89
   dTMP + H2O -> phosphate + Thymidine  (cytosol)
   Genes: WP_019805925.1 or K97_RS0105370

13. 5, 6-Dihydrouracil:NAD+ Oxidoreductase, EC 1.3.1.1
   5,6-dihydrouracil + NAD+ -> H+ + NADH + uracil  (cytosol)
   Genes: K97_RS0103440 or WP_002271132.1

14. 5, 6-Dihydrothymine:NAD+ Oxidoreductase, EC 1.3.1.1
   H+ + NADH + Thymine -> 5,6-dihydrothymine + NAD+  (cytosol)
   Genes: WP_002271132.1 or K97_RS0103440

Subsystem: Pyrimidine catabolism